Cell Envelope Biosynthesis in Bradyrhizobium japonicum USDA 6
Subsystem of EMBL GEMs Bradyrhizobium japonicum USDA 6, a genome-scale metabolic model of Bradyrhizobium japonicum USDA 6. It holds 130 reactions and 63 genes.
The model file names no subsystems; reactions are grouped by the subsystem or pathway that their identifiers have in BiGG, VMH, KEGG or MetaCyc, so a group may be only a fragment of its pathway.

- Acetoacetyl-ACP + H+ + NADPH <-> (3R)-3-Hydroxyacyl-[acyl-carrier protein] + NADP+ in the cytosol. 3-oxoacyl-[acyl-carrier-protein] reductase (n-C4:0) (EC 1.1.1.100), encoded by QIH94_RS35305 or WP_014491464.1 or QIH94_RS04445 or WP_014492289.1 or WP_014495802.1 or WP_014496586.1.
- (3R)-3-Hydroxyacyl-[acyl-carrier protein] -> But-2-enoyl-[acyl-carrier protein] + H2O in the cytosol. 3-hydroxyacyl-[acyl-carrier-protein] dehydratase (n-C4:0) (EC 4.2.1.58), encoded by WP_014490953.1 or WP_014496117.1.
- But-2-enoyl-[acyl-carrier protein] + H+ + NADH -> Butyryl-ACP (n-C4:0ACP) + NAD+ in the cytosol. Enoyl-[acyl-carrier-protein] reductase (NADH) (n-C4:0) (EC 2.3.1.-), encoded by WP_014490955.1 or WP_014496680.1 or WP_014497221.1.
- Butyryl-ACP (n-C4:0ACP) + H+ + Malonyl-[acyl-carrier protein] -> 3-Oxohexanoyl-[acyl-carrier protein] + Acyl carrier protein + CO2 in the cytosol. 3-oxoacyl-[acyl-carrier-protein] synthase (n-C6:0) (EC 2.3.1.86), encoded by WP_014494784.1 or WP_014495801.1 or fabB.
- 3-Oxohexanoyl-[acyl-carrier protein] + H+ + NADPH <-> (R)-3-Hydroxyhexanoyl-[acyl-carrier protein] + NADP+ in the cytosol. 3-oxoacyl-[acyl-carrier-protein] reductase (n-C6:0) (EC 2.3.1.86), encoded by QIH94_RS35305 or WP_014491464.1 or QIH94_RS04445 or WP_014492289.1 or WP_014495802.1 or WP_014496586.1.
- (R)-3-Hydroxyhexanoyl-[acyl-carrier protein] -> H2O + Trans-Hex-2-enoyl-[acyl-carrier protein] in the cytosol. 3-hydroxyacyl-[acyl-carrier-protein] dehydratase (n-C6:0) (EC 4.2.1.59), encoded by WP_014490953.1 or WP_014496117.1.
- H+ + NADH + Trans-Hex-2-enoyl-[acyl-carrier protein] -> Hexanoyl-ACP (n-C6:0ACP) + NAD+ in the cytosol. Enoyl-[acyl-carrier-protein] reductase (NADH) (n-C6:0) (EC 2.3.1.-), encoded by WP_014490955.1 or WP_014496680.1 or WP_014497221.1.
- H+ + Hexanoyl-ACP (n-C6:0ACP) + Malonyl-[acyl-carrier protein] -> 3-Oxooctanoyl-[acyl-carrier protein] + Acyl carrier protein + CO2 in the cytosol. 3-oxoacyl-[acyl-carrier-protein] synthase (n-C8:0) (EC 2.3.1.86), encoded by WP_014494784.1 or WP_014495801.1 or fabB.
- 3-Oxooctanoyl-[acyl-carrier protein] + H+ + NADPH <-> (R)-3-Hydroxyoctanoyl-[acyl-carrier protein] + NADP+ in the cytosol. 3-oxoacyl-[acyl-carrier-protein] reductase (n-C8:0) (EC 2.3.1.86), encoded by QIH94_RS35305 or WP_014491464.1 or QIH94_RS04445 or WP_014492289.1 or WP_014495802.1 or WP_014496586.1.
- (R)-3-Hydroxyoctanoyl-[acyl-carrier protein] -> H2O + Trans-Oct-2-enoyl-[acyl-carrier protein] in the cytosol. 3-hydroxyacyl-[acyl-carrier-protein] dehydratase (n-C8:0) (EC 4.2.1.59), encoded by WP_014490953.1 or WP_014496117.1.
- H+ + NADH + Trans-Oct-2-enoyl-[acyl-carrier protein] -> NAD+ + Octanoyl-ACP (n-C8:0ACP) in the cytosol. Enoyl-[acyl-carrier-protein] reductase (NADH) (n-C8:0) (EC 2.3.1.-), encoded by WP_014490955.1 or WP_014496680.1 or WP_014497221.1.
- H+ + Malonyl-[acyl-carrier protein] + Octanoyl-ACP (n-C8:0ACP) -> 3-Oxodecanoyl-[acyl-carrier protein] + Acyl carrier protein + CO2 in the cytosol. 3-oxoacyl-[acyl-carrier-protein] synthase (n-C10:0) (EC 2.3.1.86), encoded by WP_014494784.1 or WP_014495801.1 or fabB.
- 3-Oxodecanoyl-[acyl-carrier protein] + H+ + NADPH <-> (R)-3-Hydroxydecanoyl-[acyl-carrier protein] + NADP+ in the cytosol. 3-oxoacyl-[acyl-carrier-protein] reductase (n-C10:0) (EC 2.3.1.86), encoded by QIH94_RS35305 or WP_014491464.1 or QIH94_RS04445 or WP_014492289.1 or WP_014495802.1 or WP_014496586.1.
- (R)-3-Hydroxydecanoyl-[acyl-carrier protein] -> H2O + Trans-Dec-2-enoyl-[acyl-carrier protein] in the cytosol. 3-hydroxyacyl-[acyl-carrier-protein] dehydratase (n-C10:0) (EC 4.2.1.59), encoded by WP_014490953.1 or WP_014496117.1.
- H+ + NADH + Trans-Dec-2-enoyl-[acyl-carrier protein] -> Decanoyl-ACP (n-C10:0ACP) + NAD+ in the cytosol. Enoyl-[acyl-carrier-protein] reductase (NADH) (n-C10:0) (EC 2.3.1.-), encoded by WP_014490955.1 or WP_014496680.1 or WP_014497221.1.
- Decanoyl-ACP (n-C10:0ACP) + H+ + Malonyl-[acyl-carrier protein] -> 3-Oxododecanoyl-[acyl-carrier protein] + Acyl carrier protein + CO2 in the cytosol. 3-oxoacyl-[acyl-carrier-protein] synthase (n-C12:0) (EC 2.3.1.86), encoded by WP_014494784.1 or WP_014495801.1 or fabB.
- 3-Oxododecanoyl-[acyl-carrier protein] + H+ + NADPH <-> (R)-3-Hydroxydodecanoyl-[acyl-carrier protein] + NADP+ in the cytosol. 3-oxoacyl-[acyl-carrier-protein] reductase (n-C12:0) (EC 2.3.1.86), encoded by QIH94_RS35305 or WP_014491464.1 or QIH94_RS04445 or WP_014492289.1 or WP_014495802.1 or WP_014496586.1.
- (R)-3-Hydroxydodecanoyl-[acyl-carrier protein] -> H2O + Trans-Dodec-2-enoyl-[acyl-carrier protein] in the cytosol. 3-hydroxyacyl-[acyl-carrier-protein] dehydratase (n-C12:0) (EC 4.2.1.59), encoded by WP_014490953.1 or WP_014496117.1.
- H+ + NADH + Trans-Dodec-2-enoyl-[acyl-carrier protein] -> Dodecanoyl-ACP (n-C12:0ACP) + NAD+ in the cytosol. Enoyl-[acyl-carrier-protein] reductase (NADH) (n-C12:0) (EC 2.3.1.-), encoded by WP_014490955.1 or WP_014496680.1 or WP_014497221.1.
- Dodecanoyl-ACP (n-C12:0ACP) + H+ + Malonyl-[acyl-carrier protein] -> 3-Oxotetradecanoyl-[acyl-carrier protein] + Acyl carrier protein + CO2 in the cytosol. 3-oxoacyl-[acyl-carrier-protein] synthase (n-C14:0) (EC 2.3.1.86), encoded by WP_014494784.1 or WP_014495801.1 or fabB.
- 3-Oxotetradecanoyl-[acyl-carrier protein] + H+ + NADPH <-> (R)-3-Hydroxytetradecanoyl-[acyl-carrier protein] + NADP+ in the cytosol. 3-oxoacyl-[acyl-carrier-protein] reductase (n-C14:0) (EC 2.3.1.86), encoded by QIH94_RS35305 or WP_014491464.1 or QIH94_RS04445 or WP_014492289.1 or WP_014495802.1 or WP_014496586.1.
- (R)-3-Hydroxytetradecanoyl-[acyl-carrier protein] -> H2O + Trans-Tetradec-2-enoyl-[acyl-carrier protein] in the cytosol. 3-hydroxyacyl-[acyl-carrier-protein] dehydratase (n-C14:0) (EC 4.2.1.59), encoded by WP_014490953.1 or WP_014496117.1.
- H+ + NADH + Trans-Tetradec-2-enoyl-[acyl-carrier protein] -> Myristoyl-ACP (n-C14:0ACP) + NAD+ in the cytosol. Enoyl-[acyl-carrier-protein] reductase (NADH) (n-C14:0) (EC 2.3.1.-), encoded by WP_014490955.1 or WP_014496680.1 or WP_014497221.1.
- H+ + Malonyl-[acyl-carrier protein] + Myristoyl-ACP (n-C14:0ACP) -> 3-Oxohexadecanoyl-[acyl-carrier protein] + Acyl carrier protein + CO2 in the cytosol. 3-oxoacyl-[acyl-carrier-protein] synthase (n-C16:0) (EC 2.3.1.86), encoded by WP_014494784.1 or WP_014495801.1 or fabB.
- 3-Oxohexadecanoyl-[acyl-carrier protein] + H+ + NADPH <-> R-3-hydroxypalmitoyl-[acyl-carrier protein] + NADP+ in the cytosol. 3-oxoacyl-[acyl-carrier-protein] reductase (n-C16:0) (EC 2.3.1.86), encoded by QIH94_RS35305 or WP_014491464.1 or QIH94_RS04445 or WP_014492289.1 or WP_014495802.1 or WP_014496586.1.
- R-3-hydroxypalmitoyl-[acyl-carrier protein] -> H2O + Trans-Hexadec-2-enoyl-[acyl-carrier protein] in the cytosol. 3-hydroxyacyl-[acyl-carrier-protein] dehydratase (n-C16:0) (EC 4.2.1.59), encoded by WP_014490953.1 or WP_014496117.1.
- H+ + NADH + Trans-Hexadec-2-enoyl-[acyl-carrier protein] -> NAD+ + Palmitoyl-ACP (n-C16:0ACP) in the cytosol. Enoyl-[acyl-carrier-protein] reductase (NADH) (n-C16:0) (EC 1.3.1.9), encoded by WP_014490955.1 or WP_014496680.1 or WP_014497221.1.
- H+ + Malonyl-[acyl-carrier protein] + Palmitoyl-ACP (n-C16:0ACP) -> 3-Oxooctadecanoyl-[acyl-carrier protein] + Acyl carrier protein + CO2 in the cytosol. 3-oxoacyl-[acyl-carrier-protein] synthase (n-C18:0) (EC 2.3.1.41), encoded by WP_014494784.1 or WP_014495801.1 or fabB.
- 3-Oxooctadecanoyl-[acyl-carrier protein] + H+ + NADPH <-> (R)-3-Hydroxyoctadecanoyl-[acyl-carrier protein] + NADP+ in the cytosol. 3-oxoacyl-[acyl-carrier-protein] reductase (n-C18:0) (EC 1.1.1.100), encoded by QIH94_RS35305 or WP_014491464.1 or QIH94_RS04445 or WP_014492289.1 or WP_014495802.1 or WP_014496586.1.
- (R)-3-Hydroxyoctadecanoyl-[acyl-carrier protein] -> H2O + Trans-octadec-2-enoyl-[acyl-carrier protein] in the cytosol. 3-hydroxyacyl-[acyl-carrier-protein] dehydratase (n-C18:0) (EC 4.2.1.61), encoded by WP_014490953.1 or WP_014496117.1.
- H+ + NADH + Trans-octadec-2-enoyl-[acyl-carrier protein] -> NAD+ + Octadecanoyl-ACP (n-C18:0ACP) in the cytosol. Enoyl-[acyl-carrier-protein] reductase (NADH) (n-C18:0) (EC 1.3.1.9), encoded by WP_014490955.1 or WP_014496680.1 or WP_014497221.1.
- H+ + NADPH + Trans-octadec-2-enoyl-[acyl-carrier protein] -> NADP+ + Octadecanoyl-ACP (n-C18:0ACP) in the cytosol. Enoyl-[acyl-carrier-protein] reductase (NADPH) (n-C18:0) (EC 1.3.1.10), encoded by WP_014490955.1 or WP_014497221.1.
- Acyl carrier protein + ATP + Tetradecanoate (n-C14:0) -> AMP + Myristoyl-ACP (n-C14:0ACP) + Diphosphate in the cytosol. Acyl-[acyl-carrier-protein] synthetase (n-C14:0) (EC 6.2.1.20), encoded by WP_014494763.1 or WP_014497557.1 or (QIH94_RS25270 and WP_014497557.1).
- Acyl carrier protein + ATP + Tetradecenoate (n-C14:1) -> AMP + Diphosphate + Cis-tetradec-7-enoyl-[acyl-carrier protein] (n-C14:1) in the cytosol. Acyl-[acyl-carrier-protein] synthetase  (n-C14:1) (EC 6.2.1.20), encoded by WP_014494763.1 or WP_014497557.1 or (QIH94_RS25270 and WP_014497557.1).
- H+ + Malonyl-[acyl-carrier protein] + Cis-tetradec-7-enoyl-[acyl-carrier protein] (n-C14:1) -> 3-oxo-cis-palm-9-eoyl-[acyl-carrier protein] + Acyl carrier protein + CO2 in the cytosol. 3-oxoacyl-[acyl-carrier-protein] synthase (n-C16:1) (EC 2.3.1.41), encoded by WP_014494784.1 or WP_014495801.1 or fabB.
- 3-oxo-cis-palm-9-eoyl-[acyl-carrier protein] + H+ + NADPH -> (R)-3-hydroxy-cis-palm-9-eoyl-[acyl-carrier protein] + NADP+ in the cytosol. 3-oxoacyl-[acyl-carrier-protein] reductase (n-C16:1) (EC 1.1.1.100), encoded by QIH94_RS35305 or WP_014491464.1 or QIH94_RS04445 or WP_014492289.1 or WP_014495802.1 or WP_014496586.1.
- (R)-3-hydroxy-cis-palm-9-eoyl-[acyl-carrier protein] -> H2O + Trans-3-cis-9-palmitoleoyl-[acyl-carrier protein] in the cytosol. 3-hydroxyacyl-[acyl-carrier-protein] dehydratase (n-C16:1) (EC 4.2.1.61), encoded by WP_014490953.1 or WP_014496117.1.
- H+ + NADH + Trans-3-cis-9-palmitoleoyl-[acyl-carrier protein] -> Cis-hexadec-9-enoyl-[acyl-carrier protein] (n-C16:1) + NAD+ in the cytosol. Enoyl-[acyl-carrier-protein] reductase (NADH) (n-C16:1) (EC 1.3.1.9), encoded by WP_014490955.1 or WP_014496680.1 or WP_014497221.1.
- H+ + Cis-hexadec-9-enoyl-[acyl-carrier protein] (n-C16:1) + Malonyl-[acyl-carrier protein] -> 3-oxo-cis-vacc-11-enoyl-[acyl-carrier protein] + Acyl carrier protein + CO2 in the cytosol. 3-oxoacyl-[acyl-carrier-protein] synthase (n-C18:1) (EC 2.3.1.179), encoded by WP_014494784.1 or WP_014495801.1 or fabB.
- 3-oxo-cis-vacc-11-enoyl-[acyl-carrier protein] + H+ + NADPH -> (R)-3-hydroxy-cis-vacc-11-enoyl-[acyl-carrier protein] + NADP+ in the cytosol. 3-oxoacyl-[acyl-carrier-protein] reductase (n-C18:1) (EC 1.1.1.100), encoded by QIH94_RS35305 or WP_014491464.1 or QIH94_RS04445 or WP_014492289.1 or WP_014495802.1 or WP_014496586.1.
- (R)-3-hydroxy-cis-vacc-11-enoyl-[acyl-carrier protein] -> H2O + Trans-3-cis-11-vacceoyl-[acyl-carrier protein] in the cytosol. 3-hydroxyacyl-[acyl-carrier-protein] dehydratase (n-C18:1) (EC 4.2.1.61), encoded by WP_014490953.1 or WP_014496117.1.
- H+ + NADH + Trans-3-cis-11-vacceoyl-[acyl-carrier protein] -> NAD+ + Cis-octadec-11-enoyl-[acyl-carrier protein] (n-C18:1) in the cytosol. Enoyl-[acyl-carrier-protein] reductase (NADH) (n-C18:1) (EC 1.3.1.9), encoded by WP_014490955.1 or WP_014496680.1 or WP_014497221.1.
- H+ + NADPH + Trans-3-cis-11-vacceoyl-[acyl-carrier protein] -> NADP+ + Cis-octadec-11-enoyl-[acyl-carrier protein] (n-C18:1) in the cytosol. Enoyl-[acyl-carrier-protein] reductase (NADPH) (n-C18:1) (EC 1.3.1.10), encoded by WP_014490955.1 or WP_014497221.1.
- Acyl carrier protein + ATP + Hexadecanoate (n-C16:0) -> AMP + Palmitoyl-ACP (n-C16:0ACP) + Diphosphate in the cytosol. Acyl-[acyl-carrier-protein] synthetase  (n-C16:0) (EC 6.2.1.20), encoded by WP_014494763.1 or WP_014497557.1 or (QIH94_RS25270 and WP_014497557.1).
- Acyl carrier protein + ATP + Hexadecenoate (n-C16:1) -> AMP + Cis-hexadec-9-enoyl-[acyl-carrier protein] (n-C16:1) + Diphosphate in the cytosol. Acyl-[acyl-carrier-protein] synthetase  (n-C16:1), encoded by WP_014494763.1 or WP_014497557.1 or (QIH94_RS25270 and WP_014497557.1).
- Acyl carrier protein + ATP + Octadecenoate (n-C18:1) -> AMP + Cis-octadec-11-enoyl-[acyl-carrier protein] (n-C18:1) + Diphosphate in the cytosol. Acyl-[acyl-carrier-protein] synthetase  (n-C18:1), encoded by WP_014494763.1 or WP_014497557.1 or (QIH94_RS25270 and WP_014497557.1).
- Acyl carrier protein + ATP + Octadecanoate (n-C18:0) -> AMP + Octadecanoyl-ACP (n-C18:0ACP) + Diphosphate in the cytosol. Acyl-[acyl-carrier-protein] synthetase  (n-C18:0) (EC 6.2.1.20), encoded by WP_014494763.1 or (QIH94_RS25270 and WP_014497557.1).
- Acyl carrier protein + ATP + Dodecanoate (n-C12:0) -> AMP + Dodecanoyl-ACP (n-C12:0ACP) + Diphosphate in the cytosol. Acyl-[acyl-carrier-protein] synthetase  (n-C12:0) (EC 6.2.1.), encoded by WP_014494763.1 or (QIH94_RS25270 and WP_014497557.1).
- Acyl carrier protein + ATP + Decanoate (n-C10:0) -> AMP + Decanoyl-ACP (n-C10:0ACP) + Diphosphate in the cytosol. Acyl-[acyl-carrier-protein] synthetase  (n-C10:0) (EC 6.2.1.20), encoded by WP_014494763.1 or (QIH94_RS25270 and WP_014497557.1).
- Acyl carrier protein + ATP + Octanoate (n-C8:0) -> AMP + Octanoyl-ACP (n-C8:0ACP) + Diphosphate in the cytosol. Acyl-[acyl-carrier-protein] synthetase  (n-C8:0) (EC 6.2.1.), encoded by WP_014494763.1 or (QIH94_RS25270 and WP_014497557.1).
- H+ + NADPH + Trans-3-cis-9-palmitoleoyl-[acyl-carrier protein] -> Cis-hexadec-9-enoyl-[acyl-carrier protein] (n-C16:1) + NADP+ in the cytosol. Enoyl-[acyl-carrier-protein] reductase (NADPH) (n-C16:1) (EC 1.3.1.10), encoded by WP_014490955.1 or WP_014497221.1.
- H+ + NADPH + Trans-Hexadec-2-enoyl-[acyl-carrier protein] -> NADP+ + Palmitoyl-ACP (n-C16:0ACP) in the cytosol. Enoyl-[acyl-carrier-protein] reductase (NADPH) (n-C16:0) (EC 1.3.1.10), encoded by WP_014490955.1 or WP_014497221.1.
- H+ + NADPH + Trans-Tetradec-2-enoyl-[acyl-carrier protein] -> Myristoyl-ACP (n-C14:0ACP) + NADP+ in the cytosol. Enoyl-[acyl-carrier-protein] reductase (NADPH) (n-C14:0) (EC 2.3.1.86), encoded by WP_014490955.1 or WP_014497221.1.
- H+ + NADPH + Trans-Dodec-2-enoyl-[acyl-carrier protein] -> Dodecanoyl-ACP (n-C12:0ACP) + NADP+ in the cytosol. Enoyl-[acyl-carrier-protein] reductase (NADPH) (n-C12:0) (EC 2.3.1.86), encoded by WP_014490955.1 or WP_014497221.1.
- H+ + NADPH + Trans-Dec-2-enoyl-[acyl-carrier protein] -> Decanoyl-ACP (n-C10:0ACP) + NADP+ in the cytosol. Enoyl-[acyl-carrier-protein] reductase (NADPH) (n-C10:0) (EC 2.3.1.86), encoded by WP_014490955.1 or WP_014497221.1.
- Trans-Dec-2-enoyl-[acyl-carrier protein] <-> Cis-dec-3-enoyl-[acyl-carrier protein] (n-C10:1) in the cytosol. Trans-2-decenoyl-ACP isomerase, encoded by WP_014490953.1 or WP_014496117.1.
- Cis-dec-3-enoyl-[acyl-carrier protein] (n-C10:1) + H+ + Malonyl-[acyl-carrier protein] -> 3-oxo-cis-dodec-5-enoyl-[acyl-carrier protein] + Acyl carrier protein + CO2 in the cytosol. 3-oxoacyl-[acyl-carrier-protein] synthase (n-C12:1) (EC 2.3.1.41), encoded by WP_014494784.1 or WP_014495801.1 or fabB.
- 3-oxo-cis-dodec-5-enoyl-[acyl-carrier protein] + H+ + NADPH -> (R)-3-hydroxy-cis-dodec-5-enoyl-[acyl-carrier protein] + NADP+ in the cytosol. 3-oxoacyl-[acyl-carrier-protein] reductase (n-C12:1) (EC 1.1.1.100), encoded by QIH94_RS35305 or WP_014491464.1 or QIH94_RS04445 or WP_014492289.1 or WP_014495802.1 or WP_014496586.1.
- (R)-3-hydroxy-cis-dodec-5-enoyl-[acyl-carrier protein] -> H2O + Trans-3-cis-5-dodecenoyl-[acyl-carrier protein] in the cytosol. 3-hydroxyacyl-[acyl-carrier-protein] dehydratase (n-C12:1) (EC 4.2.1.61), encoded by WP_014490953.1 or WP_014496117.1.
- H+ + NADH + Trans-3-cis-5-dodecenoyl-[acyl-carrier protein] -> Cis-dodec-5-enoyl-[acyl-carrier protein] (n-C12:1) + NAD+ in the cytosol. Enoyl-[acyl-carrier-protein] reductase (NADH) (n-C12:1) (EC 1.3.1.9), encoded by WP_014490955.1 or WP_014496680.1 or WP_014497221.1.
- Cis-dodec-5-enoyl-[acyl-carrier protein] (n-C12:1) + H+ + Malonyl-[acyl-carrier protein] -> 3-oxo-cis-myristol-7-eoyl-[acyl-carrier protein] + Acyl carrier protein + CO2 in the cytosol. 3-oxoacyl-[acyl-carrier-protein] synthase (n-C14:1) (EC 2.3.1.41), encoded by WP_014494784.1 or WP_014495801.1 or fabB.
- 3-oxo-cis-myristol-7-eoyl-[acyl-carrier protein] + H+ + NADPH -> (R)-3-hydroxy-cis-myristol-7-eoyl-[acyl-carrier protein] + NADP+ in the cytosol. 3-oxoacyl-[acyl-carrier-protein] reductase (n-C14:1) (EC 1.1.1.100), encoded by QIH94_RS35305 or WP_014491464.1 or QIH94_RS04445 or WP_014492289.1 or WP_014495802.1 or WP_014496586.1.
- (R)-3-hydroxy-cis-myristol-7-eoyl-[acyl-carrier protein] -> H2O + Trans-3-cis-7-myristoleoyl-[acyl-carrier protein] in the cytosol. 3-hydroxyacyl-[acyl-carrier-protein] dehydratase (n-C14:1) (EC 4.2.1.61), encoded by WP_014490953.1 or WP_014496117.1.
- H+ + NADH + Trans-3-cis-7-myristoleoyl-[acyl-carrier protein] -> NAD+ + Cis-tetradec-7-enoyl-[acyl-carrier protein] (n-C14:1) in the cytosol. Enoyl-[acyl-carrier-protein] reductase (NADH) (n-C14:1) (EC 1.3.1.9), encoded by WP_014490955.1 or WP_014496680.1 or WP_014497221.1.
- H+ + NADPH + Trans-3-cis-7-myristoleoyl-[acyl-carrier protein] -> NADP+ + Cis-tetradec-7-enoyl-[acyl-carrier protein] (n-C14:1) in the cytosol. Enoyl-[acyl-carrier-protein] reductase (NADPH) (n-C14:1) (EC 1.3.1.10), encoded by WP_014490955.1 or WP_014497221.1.
- H+ + NADPH + Trans-3-cis-5-dodecenoyl-[acyl-carrier protein] -> Cis-dodec-5-enoyl-[acyl-carrier protein] (n-C12:1) + NADP+ in the cytosol. Enoyl-[acyl-carrier-protein] reductase (NADPH) (n-C12:1) (EC 1.3.1.10), encoded by WP_014490955.1 or WP_014497221.1.
- H+ + NADPH + Trans-Oct-2-enoyl-[acyl-carrier protein] -> NADP+ + Octanoyl-ACP (n-C8:0ACP) in the cytosol. Enoyl-[acyl-carrier-protein] reductase (NADPH) (n-C8:0) (EC 2.3.1.86), encoded by WP_014490955.1 or WP_014497221.1.
- H+ + NADPH + Trans-Hex-2-enoyl-[acyl-carrier protein] -> Hexanoyl-ACP (n-C6:0ACP) + NADP+ in the cytosol. Enoyl-[acyl-carrier-protein] reductase (NADPH) (n-C6:0) (EC 2.3.1.86), encoded by WP_014490955.1 or WP_014497221.1.
- But-2-enoyl-[acyl-carrier protein] + H+ + NADPH -> Butyryl-ACP (n-C4:0ACP) + NADP+ in the cytosol. Enoyl-[acyl-carrier-protein] reductase (NADPH) (n-C4:0) (EC 2.3.1.86), encoded by WP_014490955.1 or WP_014497221.1.
- 2 D-Alanine + ATP <-> ADP + D-Alanyl-D-alanine + H+ + Phosphate in the cytosol. D-alanine-D-alanine ligase (reversible) (EC 6.3.2.4), encoded by QIH94_RS41075 or WP_014492961.1.
- D-Alanyl-D-alanine + ATP + UDP-N-acetylmuramoyl-L-alanyl-D-gamma-glutamyl-meso-2,6-diaminopimelate -> ADP + H+ + Phosphate + UDP-N-acetylmuramoyl-L-alanyl-D-glutamyl-meso-2,6-diaminopimeloyl-D-alanyl-D-alanine in the cytosol. UDP-N-acetylmuramoyl-L-alanyl-D-glutamyl-meso-2,6-diaminopimeloyl-D-alanyl-D-alanine synthetase (EC 6.3.2.10), encoded by WP_014492954.1.
- Undecaprenyl phosphate + UDP-N-acetylmuramoyl-L-alanyl-D-glutamyl-meso-2,6-diaminopimeloyl-D-alanyl-D-alanine -> Undecaprenyl-diphospho-N-acetylmuramoyl-L-alanyl-D-glutamyl-meso-2,6-diaminopimeloyl-D-alanyl-D-alanine + UMP in the cytosol. Phospho-N-acetylmuramoyl-pentapeptide-transferase (meso-2,6-diaminopimelate) (EC 2.7.8.13), encoded by WP_014492955.1.
- UDP-N-acetyl-D-glucosamine + Undecaprenyl-diphospho-N-acetylmuramoyl-L-alanyl-D-glutamyl-meso-2,6-diaminopimeloyl-D-alanyl-D-alanine -> H+ + Undecaprenyl-diphospho-N-acetylmuramoyl-(N-acetylglucosamine)-L-ala-D-glu-meso-2,6-diaminopimeloyl-D-ala-D-ala + UDP in the cytosol. UDP-N-acetylglucosamine-N-acetylmuramyl-(pentapeptide)pyrophosphoryl-undecaprenol N-acetylglucosamine transferase (EC 2.4.1.227), encoded by WP_014492958.1.
- Ethanolamine -> Acetaldehyde + Ammonium in the cytosol. Ethanolamine ammonia-lyase (EC 4.3.1.7), encoded by WP_014496828.1 and WP_014496830.1.
- ATP [cytosol] + CoA [cytosol] + Decanoate (n-C10:0) [periplasm] + H+ [periplasm] -> AMP [cytosol] + Decanoyl-CoA (n-C10:0CoA) [cytosol] + H+ [cytosol] + Diphosphate [cytosol]. Fatty-acid-CoA ligase (decanoate transport via vectoral Co-A coupling), encoded by WP_014490988.1 or QIH94_RS03715 or WP_014491755.1 or WP_014495840.1 or WP_014496873.1 or WP_014497232.1.
- Decanoyl-CoA (n-C10:0CoA) + H2O -> CoA + Decanoate (n-C10:0) + H+ in the cytosol. Fatty-acid-CoA thioesterase (decanoate) (EC 3.1.2.2), encoded by WP_014490767.1.
- ATP [cytosol] + CoA [cytosol] + Dodecanoate (n-C12:0) [periplasm] + H+ [periplasm] -> AMP [cytosol] + Dodecanoyl-CoA (n-C12:0CoA) [cytosol] + H+ [cytosol] + Diphosphate [cytosol]. Fatty-acid-CoA ligase (dodecanoate transport via vectoral Co-A coupling), encoded by WP_014490988.1 or QIH94_RS03715 or WP_014491755.1 or WP_014495840.1 or WP_014496873.1 or WP_014497232.1.
- Dodecanoyl-CoA (n-C12:0CoA) + H2O -> CoA + Dodecanoate (n-C12:0) + H+ in the cytosol. Fatty-acid-CoA thioesterase (dodecanoate) (EC 3.1.2.2), encoded by WP_014490767.1.
- ATP [cytosol] + CoA [cytosol] + H+ [periplasm] + Tetradecanoate (n-C14:0) [periplasm] -> AMP [cytosol] + H+ [cytosol] + Diphosphate [cytosol] + Tetradecanoyl-CoA (n-C14:0CoA) [cytosol]. Fatty-acid-CoA ligase (tetradecanoate transport via vectoral Co-A coupling), encoded by WP_014490988.1 or QIH94_RS03715 or WP_014491755.1 or WP_014495840.1 or WP_014496873.1 or WP_014497232.1.
- H2O + Tetradecanoyl-CoA (n-C14:0CoA) -> CoA + H+ + Tetradecanoate (n-C14:0) in the cytosol. Fatty-acid-CoA thioesterase (tetradecanoate) (EC 3.1.2.2), encoded by WP_014490767.1 or WP_014497452.1.
- ATP [cytosol] + CoA [cytosol] + H+ [periplasm] + Tetradecenoate (n-C14:1) [periplasm] -> AMP [cytosol] + H+ [cytosol] + Diphosphate [cytosol] + Tetradecenoyl-CoA (n-C14:1CoA) [cytosol]. Fatty-acid-CoA ligase (tetradecenoate transport via vectoral Co-A coupling), encoded by WP_014490988.1 or QIH94_RS03715 or WP_014496873.1 or WP_014497232.1.
- H2O + Tetradecenoyl-CoA (n-C14:1CoA) -> CoA + H+ + Tetradecenoate (n-C14:1) in the cytosol. Fatty-acid-CoA thioesterase (tetradecenoate), encoded by WP_014490767.1.
- ATP [cytosol] + CoA [cytosol] + H+ [periplasm] + Hexadecanoate (n-C16:0) [periplasm] -> AMP [cytosol] + H+ [cytosol] + Palmitoyl-CoA (n-C16:0CoA) [cytosol] + Diphosphate [cytosol]. Fatty-acid-CoA ligase (hexadecanoate transport via vectoral Co-A coupling), encoded by WP_014490988.1 or QIH94_RS03715 or WP_014491755.1 or WP_014495840.1 or WP_014496873.1 or WP_014497232.1.
- H2O + Palmitoyl-CoA (n-C16:0CoA) -> CoA + H+ + Hexadecanoate (n-C16:0) in the cytosol. Fatty-acid-CoA thioesterase (hexadecanoate) (EC 3.1.2.22), encoded by WP_014490767.1 or WP_014497452.1.
- ATP [cytosol] + CoA [cytosol] + H+ [periplasm] + Hexadecenoate (n-C16:1) [periplasm] -> AMP [cytosol] + H+ [cytosol] + Hexadecenoyl-CoA (n-C16:1CoA) [cytosol] + Diphosphate [cytosol]. Fatty-acid-CoA ligase (hexadecenoate transport via vectoral Co-A coupling), encoded by WP_014490988.1 or QIH94_RS03715 or WP_014496873.1 or WP_014497232.1.
- H2O + Hexadecenoyl-CoA (n-C16:1CoA) -> CoA + H+ + Hexadecenoate (n-C16:1) in the cytosol. Fatty-acid-CoA thioesterase (hexadecenoate), encoded by WP_014490767.1 or WP_014497452.1.
- ATP [cytosol] + CoA [cytosol] + H+ [periplasm] + Octadecanoate (n-C18:0) [periplasm] -> AMP [cytosol] + H+ [cytosol] + Diphosphate [cytosol] + Stearoyl-CoA (n-C18:0CoA) [cytosol]. Fatty-acid-CoA ligase (octadecanoate transport via vectoral Co-A coupling), encoded by WP_014490988.1 or QIH94_RS03715 or WP_014496873.1 or WP_014497232.1.
- H2O + Stearoyl-CoA (n-C18:0CoA) -> CoA + H+ + Octadecanoate (n-C18:0) in the cytosol. Fatty-acid-CoA thioesterase (octadecanoate) (EC 3.1.2.2), encoded by WP_014490767.1.
- ATP [cytosol] + CoA [cytosol] + H+ [periplasm] + Octadecenoate (n-C18:1) [periplasm] -> AMP [cytosol] + H+ [cytosol] + Octadecenoyl-CoA (n-C18:1CoA) [cytosol] + Diphosphate [cytosol]. Fatty-acid-CoA ligase (octadecenoate transport via vectoral Co-A coupling), encoded by WP_014490988.1 or QIH94_RS03715 or WP_014496873.1 or WP_014497232.1.
- H2O + Octadecenoyl-CoA (n-C18:1CoA) -> CoA + H+ + Octadecenoate (n-C18:1) in the cytosol. Fatty-acid-CoA thioesterase (octadecenoate), encoded by WP_014490767.1.
- ATP [cytosol] + CoA [cytosol] + H+ [periplasm] + Hexanoate (n-C6:0) [periplasm] -> AMP [cytosol] + H+ [cytosol] + Hexanoyl-CoA (n-C6:0CoA) [cytosol] + Diphosphate [cytosol]. Fatty-acid-CoA ligase (hexanoate transport via vectoral Co-A coupling), encoded by WP_014490988.1 or QIH94_RS03715 or WP_014491755.1 or WP_014495840.1 or WP_014496873.1 or WP_014497232.1.
- H2O + Hexanoyl-CoA (n-C6:0CoA) -> CoA + H+ + Hexanoate (n-C6:0) in the cytosol. Fatty-acid-CoA thioesterase (hexanoate), encoded by WP_014490767.1.
- ATP [cytosol] + CoA [cytosol] + H+ [periplasm] + Octanoate (n-C8:0) [periplasm] -> AMP [cytosol] + H+ [cytosol] + Octanoyl-CoA (n-C8:0CoA) [cytosol] + Diphosphate [cytosol]. Fatty-acid-CoA ligase (octanoate transport via vectoral Co-A coupling), encoded by WP_014490988.1 or QIH94_RS03715 or WP_014491755.1 or WP_014495840.1 or WP_014496873.1 or WP_014497232.1.
- H2O + Octanoyl-CoA (n-C8:0CoA) -> CoA + H+ + Octanoate (n-C8:0) in the cytosol. Fatty-acid-CoA thioesterase (octanoate), encoded by WP_014490767.1.
- Acetyl-CoA + D-Glucosamine 1-phosphate -> N-Acetyl-D-glucosamine 1-phosphate + CoA + H+ in the cytosol. Glucosamine-1-phosphate N-acetyltransferase (EC 2.3.1.157), encoded by WP_014495160.1.
- N-Acetyl-D-glucosamine 1-phosphate + H+ + UTP -> Diphosphate + UDP-N-acetyl-D-glucosamine in the cytosol. UDP-N-acetylglucosamine diphosphorylase (EC 2.7.7.23), encoded by WP_014495160.1.
- Phosphoenolpyruvate + UDP-N-acetyl-D-glucosamine -> Phosphate + UDP-N-acetyl-3-O-(1-carboxyvinyl)-D-glucosamine in the cytosol. UDP-N-acetylglucosamine 1-carboxyvinyltransferase (EC 2.5.1.7), encoded by murA.
- H+ + NADPH + UDP-N-acetyl-3-O-(1-carboxyvinyl)-D-glucosamine -> NADP+ + UDP-N-acetylmuramate in the cytosol. UDP-N-acetylenolpyruvoylglucosamine reductase (EC 1.3.1.98), encoded by WP_014492960.1.
- L-Alanine + ATP + UDP-N-acetylmuramate -> ADP + H+ + Phosphate + UDP-N-acetylmuramoyl-L-alanine in the cytosol. UDP-N-acetylmuramoyl-L-alanine synthetase (EC 6.3.2.8), encoded by WP_014492959.1.
- ATP + D-Glutamate + UDP-N-acetylmuramoyl-L-alanine -> ADP + H+ + Phosphate + UDP-N-acetylmuramoyl-L-alanyl-D-glutamate in the cytosol. UDP-N-acetylmuramoyl-L-alanyl-D-glutamate synthetase (EC 6.3.2.9), encoded by WP_014492956.1.
- Meso-2,6-Diaminoheptanedioate + ATP + UDP-N-acetylmuramoyl-L-alanyl-D-glutamate -> ADP + H+ + Phosphate + UDP-N-acetylmuramoyl-L-alanyl-D-gamma-glutamyl-meso-2,6-diaminopimelate in the cytosol. UDP-N-acetylmuramoyl-L-alanyl-D-glutamyl-meso-2,6-diaminopimelate synthetase (EC 6.3.2.13), encoded by WP_014492953.1.
- CTP + D-Glucose 1-phosphate + H+ <-> Diphosphate + CDP-glucose in the cytosol. Alpha-D-glucose cytidylyltransferase (EC 2.7.7.33), encoded by rfbF.
- CDP-glucose -> H2O + CDP-4-dehydro-6-deoxy-D-glucose in the cytosol. CDP glucose 4 6 dehydratase (EC 4.2.1.45), no gene assigned.
- H+ + NADH + CDP-4-dehydro-6-deoxy-D-glucose -> H2O + NAD+ + CDP-4-dehydro-3-6-dideoxy-D-glucose in the cytosol. CDP 4 dehydro 6 deoxyglucose reductase, no gene assigned.
- H+ + NADH + CDP-4-dehydro-3-6-dideoxy-D-glucose -> NAD+ + CDP-abequose in the cytosol. CDP abequose synthase, no gene assigned.
- CDP-abequose + Undecaprenyl diphosphate galactose-rhamnose-mannose -> CDP + H+ + Undecaprenyl diphosphate galactose-rhamnose-mannose-abequose in the cytosol. Abequosyl transferase, no gene assigned.
- Acetyl-CoA + Undecaprenyl diphosphate galactose-rhamnose-mannose-abequose -> CoA + Undecaprenyl diphosphate galactose-rhamnose-mannose-abequose-acetyl in the cytosol. O-antigen Acetyl-Transferase, no gene assigned.
- DTTP + D-Glucose 1-phosphate + H+ -> DTDPglucose + Diphosphate in the cytosol. Glucose-1-phosphate thymidylyltransferase (EC 2.7.7.24), encoded by rfbF.
- DTDPglucose -> DTDP-4-dehydro-6-deoxy-D-glucose + H2O in the cytosol. DTDPglucose 4,6-dehydratase (EC 4.2.1.46), encoded by WP_014493822.1 or WP_014493828.1 or WP_014493847.1 or WP_014495570.1 or WP_014496400.1 or WP_028169695.1.
- DTDP-4-dehydro-6-deoxy-D-glucose -> DTDP-4-dehydro-6-deoxy-L-mannose in the cytosol. DTDP-4-dehydrorhamnose 3,5-epimerase (EC 5.1.3.13), no gene assigned.
- DTDP-4-dehydro-6-deoxy-L-mannose + H+ + NADPH -> DTDP-L-rhamnose + NADP+ in the cytosol. DTDP-4-dehydrorhamnose reductase (EC 1.1.1.133), no gene assigned.
- DTDP-L-rhamnose + Undecaprenyl diphosphate galactose -> DTDP + H+ + Undecaprenyl diphosphate galactose-rhamnose in the cytosol. Rhamnosyl transferase, no gene assigned.
- GDP-D-mannose + Undecaprenyl diphosphate galactose-rhamnose -> GDP + H+ + Undecaprenyl diphosphate galactose-rhamnose-mannose in the cytosol. Mannosyl transferase, no gene assigned.
- D-Glucose 1-phosphate + H+ + UTP -> Diphosphate + UDPglucose in the cytosol. UTP-glucose-1-phosphate uridylyltransferase (irreversible) (EC 2.7.7.9), encoded by WP_014498169.1.
- H2O + 2 NAD+ + UDPglucose -> 3 H+ + 2 NADH + UDP-D-glucuronate in the cytosol. UDPglucose 6-dehydrogenase (EC 1.1.1.22), encoded by WP_014491359.1 or WP_014497496.1.
- D-Fructose 6-phosphate + L-Glutamine -> D-Glucosamine 6-phosphate + L-Glutamate in the cytosol. Glutamine-fructose-6-phosphate transaminase (EC 2.6.1.16), encoded by WP_014495162.1 or WP_014496381.1.
- D-Glucosamine 1-phosphate <-> D-Glucosamine 6-phosphate in the cytosol. Phosphoglucosamine mutase (EC 5.4.2.10), encoded by WP_014492052.1 or WP_014497491.1.
- D-Glutamate <-> L-Glutamate in the cytosol. Glutamate racemase (EC 5.1.1.3), encoded by WP_014494152.1.
- H2O + Two disacharide linked murein units, pentapeptide crosslinked tetrapeptide (A2pm->D-ala) (middle of chain) -> D-Alanine + Two disacharide linked murein units, tetrapeptide corsslinked tetrapeptide (A2pm->D-ala) (middle of chain) in the extracellular space. Murein D,D-carboxypeptidase (murein5px4p) (periplasm) (EC 3.4.16.4), encoded by WP_014491537.1.
- H2O + Three disacharide linked murein units (pentapeptide crosslinked tetrapeptide (A2pm->D-ala) tetrapeptide corsslinked tetrapeptide (A2pm->D-ala)) (middle of chain) -> D-Alanine + Three disacharide linked murein units (tetrapeptide crosslinked tetrapeptide (A2pm->D-ala) & tetrapeptide corsslinked tetrapeptide (A2pm->D-ala)) (middle of chain) in the extracellular space. Murein D,D-carboxypeptidase (murein5px4px4p) (periplasm) (EC 3.4.16.4), encoded by WP_014491537.1.
- H2O + Two linked disacharide pentapeptide murein units (uncrosslinked, middle of chain) -> D-Alanine + Two linked disacharide pentapeptide and tetrapeptide murein units (uncrosslinked, middle of chain) in the extracellular space. Murein D,D-carboxypeptidase (murein5p5p) (periplasm) (EC 3.4.16.4), encoded by WP_014491537.1.
- H2O + Two linked disacharide pentapeptide and tetrapeptide murein units (uncrosslinked, middle of chain) -> D-Alanine + Two linked disacharide tetrapeptide murein units (uncrosslinked, middle of chain) in the extracellular space. Murein D,D-carboxypeptidase (murein5p4p) (periplasm) (EC 3.4.16.4), encoded by WP_014491537.1.
- H2O + Two linked disacharide pentapeptide and tripeptide murein units (uncrosslinked, middle of chain) -> D-Alanine + Two linked disacharide tetrapeptide and tripeptide murein units (uncrosslinked, middle of chain) in the extracellular space. Murein D,D-carboxypeptidase (murein5p3p) (periplasm) (EC 3.4.16.4), encoded by WP_014491537.1.
- H2O + 1D-myo-Inositol 1-phosphate -> Myo-Inositol + Phosphate in the cytosol. Myo-inositol 1-phosphatase (EC 3.1.3.25), encoded by WP_014491931.1 or WP_014498151.1.
- H2O + Undecaprenyl diphosphate -> H+ + Phosphate + Undecaprenyl phosphate in the cytosol. Undecaprenyl-diphosphatase, encoded by WP_014490875.1.
- 2 H+ + Undecaprenyl phosphate + UDPgalactose -> UMP + Undecaprenyl diphosphate galactose in the cytosol. Undecaprenol-phosphate galactosephosphotransferase, no gene assigned.
- Undecaprenyl phosphate + Uridine 5''-diphospho-{beta}-4-deoxy-4-amino-L-arabinose -> Undecaprenyl phosphate-4-amino-4-deoxy-L-arabinose + UDP in the cytosol. Undecaprenyl phosphate 4-amino-4-deoxy L-arabinose synthase, encoded by WP_014490328.1 or QIH94_RS05230.
- GDP-D-mannose + H2O -> GDP + H+ + D-Mannose in the cytosol. GDP-mannose mannosyl hydrolase, encoded by WP_014497303.1.
- GDP-D-mannose + H2O -> GMP + 2 H+ + D-Mannose 1-phosphate in the cytosol. GDP-mannose phyrophosphatase (EC 3.6.1.21), encoded by QIH94_RS33070.
- GDP + H+ + D-Mannose 1-phosphate -> GDP-D-mannose + Phosphate in the cytosol. Mannose-1-phosphate guanylyltransferase (GDP) (EC 2.7.7.22), encoded by WP_028147253.1 or WP_028170556.1.

Genes: WP_014490953.1, WP_014496117.1, QIH94_RS35305, WP_014491464.1, QIH94_RS04445, WP_014492289.1, WP_014495802.1, WP_014496586.1, WP_014494784.1, WP_014495801.1, fabB, WP_014494763.1, WP_014497557.1, QIH94_RS25270, QIH94_RS41075, WP_014492961.1, WP_014490955.1, WP_014496680.1, WP_014497221.1, WP_014496828.1, WP_014496830.1, WP_014490767.1, WP_014497452.1, WP_014490988.1, QIH94_RS03715, WP_014491755.1, WP_014495840.1, WP_014496873.1, WP_014497232.1, WP_014495160.1, rfbF, WP_014498169.1, WP_014497303.1, QIH94_RS33070, WP_014495162.1, WP_014496381.1, WP_014494152.1, WP_028147253.1, WP_028170556.1, WP_014491537.1, WP_014491931.1, WP_014498151.1, WP_014492955.1, WP_014492052.1, WP_014497491.1, WP_014493822.1, WP_014493828.1, WP_014493847.1, WP_014495570.1, WP_014496400.1, WP_028169695.1, WP_014492953.1, murA, WP_014492958.1, WP_014492956.1, WP_014492959.1, WP_014492960.1, WP_014490875.1, WP_014491359.1, WP_014497496.1, WP_014492954.1, WP_014490328.1, QIH94_RS05230